Vitamin B6 metabolism in Bifidobacterium longum subsp. longum JCM 1217
Subsystem of 565042.3 (emmamglass/ProbioticsAndWomensHealth), a genome-scale metabolic model of Bifidobacterium longum subsp. longum JCM 1217. It holds 8 reactions and 7 genes.
The model file names no subsystems; reactions are grouped by the subsystem or pathway that their identifiers have in BiGG, VMH, KEGG or MetaCyc, so a group may be only a fragment of its pathway.
The model names genes by KEGG entries, such as blm:BLLJ_0686. These are probably homologs, not this organism's own genes.

1. 2.7.1.35 (Plastidal) (rxn38692_c), EC 2.7.1.-
   Pyridoxol + ATP <=> Pyridoxine phosphate + ADP + H+  (cytosol)
   Genes: blm:BLLJ_0686

2. 2.7.1.35 (Plastidal) (rxn38694_c)
   PM + ATP <=> Pyridoxamine phosphate + ADP + H+  (cytosol)
   Genes: blm:BLLJ_0686

3. NAD-dependent threonine 4-phosphate dehydrogenase (rxn03951_c), EC 1.1.1.262
   4-(Phosphonooxy)-threonine + NAD <=> 2-Amino-3-oxo-4-phosphonooxybutyrate + NADH + H+  (cytosol)
   Genes: rhj:HZY79_12550

4. rxn05116 (rxn05116_c)
   H+ + 2-Amino-3-oxo-4-phosphonooxybutyrate => 3-Amino-2-oxopropyl phosphate + CO2  (cytosol)
   Genes: rhj:HZY79_12550

5. PYRIDOXINE-4-DEHYDROGENASE-RXN (rxn38275_c), EC 1.1.1.65
   NADP + Pyridoxol <=> NADPH + H+ + Pyridoxal  (cytosol)
   Genes: blb:BBMN68_1072 or blm:BLLJ_0599 or lcy:LC20004_06985

6. Rxnbwi-11.D (rxn38691_c), EC 2.7.1.35
   Pyridoxal + ATP <=> Pyridoxal phosphate + ADP + H+  (cytosol)
   Genes: blm:BLLJ_0686

7. O-Phospho-4-hydroxy-L-threonine:2-oxoglutarate aminotransferase (rxn03445_c), EC 2.6.1.52
   4-(Phosphonooxy)-threonine + 2-Oxoglutarate <=> 2-Oxo-3-hydroxy-4-phosphobutanoate + L-Glutamate  (cytosol)
   Genes: blo:BL1660

8. O-Phospho-4-hydroxy-L-threonine phospho-lyase (adding water) (rxn03446_c), EC 4.2.3.1
   H2O + 4-(Phosphonooxy)-threonine => 4-Hydroxy-L-threonine + Phosphate  (cytosol)
   Genes: blm:BLLJ_0589

Genes: blm:BLLJ_0686, rhj:HZY79_12550, blb:BBMN68_1072, blm:BLLJ_0599, lcy:LC20004_06985, blo:BL1660, blm:BLLJ_0589